AGORA 1.03 Bacteroides clarus YIT 12056: genome-scale metabolic model of Bacteroides clarus YIT 12056
AGORA reconstructs the metabolism of human gut microbes semi-automatically (Magnusdottir et al. 2017, PMID 27893703).

The model has 1261 reactions, 1105 metabolites and 770 genes. Metabolites by compartment: cytosol 999, extracellular space 106.

Subsystems (reactions, genes):
- Glycerophospholipid metabolism: 134, 23
- Exchange/demand reaction: 117, 94
- Fatty acid synthesis: 116, 11
- Transport, extracellular: 115, 53
- Nucleotide interconversion: 69, 38
- Vitamin B12 metabolism: 35, 29
- Folate metabolism: 32, 27
- Cell wall biosynthesis: 31, 16
- Lipopolysaccharide biosynthesis: 30, 12
- Glycolysis/gluconeogenesis: 28, 39
- Valine, leucine, and isoleucine metabolism: 24, 15
- Arginine and proline metabolism: 23, 21
- Methionine and cysteine metabolism: 21, 12
- Glycine, serine, alanine, and threonine metabolism: 20, 23
- NAD metabolism: 20, 17
- Pentose phosphate pathway: 19, 20
- Citric acid cycle: 18, 19
- Peptide metabolism: 18, 4
- Ubiquinone and other terpenoid-quinone biosynthesis: 17, 4
- Aminosugar metabolism: 17, 22
- Biotin metabolism: 16, 9
- Starch and sucrose metabolism: 16, 20
- Pentose and glucuronate interconversions: 15, 22
- Pyruvate metabolism: 15, 14
- Vitamin B2 metabolism: 15, 14
- Histidine metabolism: 15, 16
- Pyrimidine synthesis: 14, 17
- Terpenoid backbone biosynthesis: 14, 11
- Fructose and mannose metabolism: 13, 18
- Purine synthesis: 12, 12
- Pyrimidine catabolism: 12, 11
- CoA synthesis: 11, 13
- Vitamin B6 metabolism: 11, 11
- Alanine and aspartate metabolism: 11, 17
- Phenylalanine metabolism: 11, 15
- Propanoate metabolism: 10, 15
- Tryptophan metabolism: 10, 9
- Reactions with no subsystem: 10, 30
- Purine catabolism: 9, 9
- Thiamine metabolism: 9, 9
- Urea cycle: 8, 7
- Glutamate metabolism: 8, 12
- Lysine metabolism: 7, 4
- Heme synthesis: 7, 0
- Galactose metabolism: 6, 10
- Plant polysaccharide degradation: 6, 6
- Sulfur metabolism: 5, 3
- Tyrosine metabolism: 5, 3
- Nucleotide salvage pathway: 4, 3
- Cholesterol metabolism: 4, 3
- Glyoxylate and dicarboxylate metabolism: 4, 5
- Inositol phosphate metabolism: 4, 2
- Unassigned: 4, 5
- Fatty acid oxidation: 3, 3
- Others: 3, 3
- Ascorbate and aldarate metabolism: 2, 3
- Aminobenzoate degradation: 2, 3
- beta-Alanine metabolism: 2, 2
- Butanoate metabolism: 2, 4
- Nucleotide sugar metabolism: 2, 2
- tRNA Charging: 2, 1
- Miscellaneous: 2, 1
- Squalene and cholesterol synthesis: 2, 3
- ROS detoxification: 2, 2
- Methane metabolism: 1, 1
- Phosphonate and phosphinate metabolism: 1, 1
- Glutathione metabolism: 1, 4
- Benzoate degradation: 1, 1
- Tetrahydrobiopterin metabolism: 1, 1
- O-Glycan degradation: 1, 4
- Nitrogen metabolism: 1, 1
- Aminophosphonate metabolism: 1, 1
- Oxidative phosphorylation: 1, 0
- Lipoate metabolism: 1, 1
- Carbon fixation in photosynthetic organisms: 1, 3
- Steroid metabolism: 1, 2

Biomass reaction biomass309: 0.0030965 10-Formyltetrahydrofolate + 0.0030965 2-Demethylmenaquinone 8 + 0.0030965 5-Methyltetrahydrofolate + 0.0030965 acyl carrier protein + 0.025011 Peptidoglycan polymer (n subunits) + 0.0030965 Adenosylcobalamin + 0.42793 L-alanine + 0.0030965 S-Adenosyl-L-methionine + 0.2467 L-argininium(1+) + 0.20083 L-asparagine + 0.20083 L-aspartate(1-) + 40.1102 ATP + 0.0030965 calcium(2+) + 0.0030965 Chloride + 0.010648 cardiolipin (tetraoctadecanoyl, n-C18:0) + 0.010648 cardiolipin (14-methyl-hexadecanoyl, anteiso-C17) + 0.010648 cardiolipin (15-methyl-hexadecanoyl, iso-C17) + 0.0030965 Coenzyme A + 0.0030965 Co2+ + 0.025011 core oligosaccharide lipid A + 0.084104 CTP + 0.0030965 Cu2+ + 0.076146 L-cysteine + 0.017503 dATP + 0.01454 dCTP + 0.01454 dGTP + DNA replication + 0.017503 dTTP + 0.0030965 Flavin adenine dinucleotide oxidized + 0.0030965 Fe2+ + 0.0030965 Fe3+ + 0.21909 L-glutamine + 0.21909 L-glutamate(1-) + 0.50987 Glycine + 0.0030965 Reduced glutathione + 0.13541 GTP + 35.5403 Water + 0.079264 L-histidine + 0.2418 L-isoleucine + 0.0030965 potassium + 0.37539 L-leucine + 0.28544 L-lysinium(1+) + 0.1278 L-methionine + 0.0030965 magnesium + 0.0030965 Mn2+ + 0.0030965 Menaquinone 8 + 0.0030965 Nicotinamide adenine dinucleotide + 0.0030965 Nicotinamide adenine dinucleotide phosphate + 0.010648 phosphatidylethanolamine (dioctadecanoyl, n-C18:0) + 0.010648 Phosphatidylethanolamine (14-methyl-hexadecanoyl, anteiso-C17) + 0.010648 Phosphatidylethanolamine (15-methyl-hexadecanoyl, iso-C17) + 0.010648 Phosphatidylglycerol (dioctadecanoyl, n-C18:0) + 0.010648 Phosphatidylglycerol (14-methyl-hexadecanoyl, anteiso-C17) + 0.010648 Phosphatidylglycerol (15-methyl-hexadecanoyl, iso-C17) + 0.15452 L-phenylalanine + 0.0030965 Protoheme + 0.18435 L-proline + Protein biosynthesis + 0.0030965 Putrescine + 0.0030965 Pyridoxal 5-phosphate + 0.0030965 Ubiquinone-8 + 0.0030965 Riboflavin + RNA transcription + 0.17946 L-serine + 0.0030965 Siroheme + 0.0030965 sulfate + 0.0030965 Spermidine + 0.0030965 5,6,7,8-Tetrahydrofolate + 0.0030965 Thiamine diphosphate + 0.21107 L-threonine + 0.047202 L-tryptophan + 0.12068 L-tyrosine + 0.025011 Undecaprenyl diphosphate + 0.090832 UTP + 0.35223 L-valine + 0.0030965 Zinc => 0.025011 Peptidoglycan polymer (n-1 subunits) + 40 ADP + 0.0030965 apoprotein + Produced biomass + 0.0030965 Cobinamide + 0.0030965 5,6-Dimethylbenzimidazole + 40 proton + 39.9969 hydrogenphosphate + 0.4846 Diphosphate